Methionine and cysteine metabolism in Acinetobacter baumannii Naval 18
Subsystem of AGORA2 Acinetobacter baumannii Naval 18, a genome-scale metabolic model of Acinetobacter baumannii Naval 18, version 2.01. It holds 22 reactions and 26 genes.

1. O-Acetyl-L-homoserine acetate-lyase (AHSERL3), EC 2.5.1.49
   O-Acetyl-L-homoserine + Reduced thioredoxin + thiosulfate(2-) <=> Acetate + H+ + L-homocysteine + Sulfite + Oxidized thioredoxin  (cytosol)
   Genes: Acinetobacter_baumannii_Naval_18__.RAST.CDS.1726 or Acinetobacter_baumannii_Naval_18__.RAST.CDS.1500 or Acinetobacter_baumannii_Naval_18__.RAST.CDS.1727

2. cysteine synthase (Thiosulfate) (CYSS3r), EC 2.5.1.47
   O-Acetyl-L-serine + Reduced thioredoxin + thiosulfate(2-) <=> Acetate + L-cysteine + H+ + Sulfite + Oxidized thioredoxin  (cytosol)
   Genes: Acinetobacter_baumannii_Naval_18__.RAST.CDS.3393

3. Cysteine Desulfhydrase (CYSDS), EC 4.4.1.1
   L-cysteine + H2O => Hydrogen sulfide + Ammonium + Pyruvate  (cytosol)
   Genes: Acinetobacter_baumannii_Naval_18__.RAST.CDS.1354

4. O-acetylhomoserine (thiol)-lyase (AHSERL2), EC 2.5.1.49
   O-Acetyl-L-homoserine + Hydrogen sulfide => Acetate + H+ + L-homocysteine  (cytosol)
   Genes: 903897.3.1146.peg or 903897.3.4406.peg or 903897.3.4407.peg

5. Adenosylhomocysteinase (AHC), EC 3.3.1.1
   S-Adenosyl-L-homocysteine + H2O <=> Adenosine + L-homocysteine  (cytosol)
   Genes: Acinetobacter_baumannii_Naval_18__.RAST.CDS.2709

6. Cystathionine Beta-Synthase (CYSTS), EC 4.2.1.22
   L-homocysteine + L-serine => L-cystathionine + H2O  (cytosol)
   Genes: 903897.3.388_7.peg or 903897.3.812_5.peg

7. cystathionine b-lyase (CYSTL), EC 4.4.1.8
   L-cystathionine + H2O => L-homocysteine + Ammonium + Pyruvate  (cytosol)
   Genes: 903897.3.1292_18.peg

8. homocysteine S-methyltransferase (HCYSMT), EC 2.1.1.10
   S-Adenosyl-L-methionine + L-homocysteine => S-Adenosyl-L-homocysteine + H+ + L-methionine  (cytosol)
   Genes: 903897.3.3477.peg

9. Methyltransferase (5MTHCYST), EC 2.1.1.-
   5 Methyltetrahydropteroyltri L glutamate + S-Adenosyl-L-homocysteine + H+ <=> S-Adenosyl-L-methionine + Tetrahydropteroyltri L glutamate  (cytosol)
   Genes: Acinetobacter_baumannii_Naval_18__.RAST.CDS.3931

10. S-adenosylhomocysteine nucleosidase reversible (AHCYSNS_r), EC 3.2.2.9
   S-Adenosyl-L-homocysteine + H2O <=> Adenine + S-Ribosyl-L-homocysteine  (cytosol)
   Genes: Acinetobacter_baumannii_Naval_18__.RAST.CDS.3213 and Acinetobacter_baumannii_Naval_18__.RAST.CDS.3213

11. Methionine Adenosyltransferase (METAT), EC 2.5.1.6
   ATP + H2O + L-methionine => S-Adenosyl-L-methionine + phosphate + Diphosphate  (cytosol)
   Genes: Acinetobacter_baumannii_Naval_18__.RAST.CDS.4374

12. L-methionine-S-oxide reductase, reversible (METSOXR1r), EC 1.8.4.13, 1.8.4.14
   L-Methionine Sulfoxide + Reduced thioredoxin <=> H2O + L-methionine + Oxidized thioredoxin  (cytosol)
   Genes: Acinetobacter_baumannii_Naval_18__.RAST.CDS.3675

13. Homocysteine Methyltransferase (HCYSMT2), EC 2.1.1.10
   L-homocysteine + S-Methyl-L-methionine => H+ + 2 L-methionine  (cytosol)
   Genes: Acinetobacter_baumannii_Naval_18__.RAST.CDS.387

14. Methionine Synthase (METS), EC 2.1.1.13
   5-Methyltetrahydrofolate + L-homocysteine => H+ + L-methionine + 5,6,7,8-Tetrahydrofolate  (cytosol)
   Genes: 903897.3.3526.peg

15. 5 methyltetrahydropteroyltriglutamate homocysteine S methyltransferase (MTHPTGHM), EC 2.1.1.14
   5 Methyltetrahydropteroyltri L glutamate + L-homocysteine => L-methionine + Tetrahydropteroyltri L glutamate  (cytosol)
   Genes: 903897.3.3256_18.peg

16. cysteine synthase (CYSS), EC 2.5.1.47
   O-Acetyl-L-serine + Hydrogen sulfide => Acetate + L-cysteine + H+  (cytosol)
   Genes: 903897.3.388_7.peg or 903897.3.812_5.peg

17. O-succinylhomoserine lyase (H2S), irreversible (SHSL2), EC 4.2.99.9
   Hydrogen sulfide + O-Succinyl-L-homoserine => H+ + L-homocysteine + Succinate  (cytosol)
   Genes: Acinetobacter_baumannii_Naval_18__.RAST.CDS.1500 or Acinetobacter_baumannii_Naval_18__.RAST.CDS.1727 or Acinetobacter_baumannii_Naval_18__.RAST.CDS.1726

18. homoserine O-succinyltransferase (HSST), EC 2.3.1.46
   L-homoserine + Succinyl-CoA => CoA + O-Succinyl-L-homoserine  (cytosol)
   Genes: 903897.3.517.peg

19. RE3009C
   Phosphoadenosine phosphosulfate + Reduced thioredoxin => 2 H+ + adenosine 3,5-bismonophosphate(4-) + Sulfite + Oxidized thioredoxin  (cytosol)
   Genes: Acinetobacter_baumannii_Naval_18__.RAST.CDS.1079 and Acinetobacter_baumannii_Naval_18__.RAST.CDS.1079

20. Serine acetyltransferase (EC 2.3.1.30) (SERATi)
   Acetyl-CoA + L-serine => O-Acetyl-L-serine + CoA  (cytosol)
   Genes: 903897.3.4110_1.peg or 903897.3.4166_1.peg

21. 2-keto-4-methylthiobutyrate transamination (UNK3), EC 2.6.1.5, 2.6.1.57
   2-keto-4-methylthiobutyrate + L-glutamate => 2-Oxoglutarate + L-methionine  (cytosol)
   Genes: Acinetobacter_baumannii_Naval_18__.RAST.CDS.1664

22. L-Serine Ammonia-Lyase Ec:4.3.1.17 (r0060)
   L-serine => Ammonium + Pyruvate  (cytosol)
   Genes: Acinetobacter_baumannii_Naval_18__.RAST.CDS.4125 and Acinetobacter_baumannii_Naval_18__.RAST.CDS.4125

Genes: Acinetobacter_baumannii_Naval_18__.RAST.CDS.3931, Acinetobacter_baumannii_Naval_18__.RAST.CDS.2709, Acinetobacter_baumannii_Naval_18__.RAST.CDS.3213, 903897.3.1146.peg, 903897.3.4406.peg, 903897.3.4407.peg, Acinetobacter_baumannii_Naval_18__.RAST.CDS.1726, Acinetobacter_baumannii_Naval_18__.RAST.CDS.1500, Acinetobacter_baumannii_Naval_18__.RAST.CDS.1727, Acinetobacter_baumannii_Naval_18__.RAST.CDS.1354, 903897.3.388_7.peg, 903897.3.812_5.peg, Acinetobacter_baumannii_Naval_18__.RAST.CDS.3393, 903897.3.1292_18.peg, 903897.3.3477.peg, Acinetobacter_baumannii_Naval_18__.RAST.CDS.387, 903897.3.517.peg, Acinetobacter_baumannii_Naval_18__.RAST.CDS.4374, 903897.3.3526.peg, Acinetobacter_baumannii_Naval_18__.RAST.CDS.3675, 903897.3.3256_18.peg, Acinetobacter_baumannii_Naval_18__.RAST.CDS.1079, 903897.3.4110_1.peg, 903897.3.4166_1.peg, Acinetobacter_baumannii_Naval_18__.RAST.CDS.1664, Acinetobacter_baumannii_Naval_18__.RAST.CDS.4125